KBase model GCF_001454945.1: Nicotinate and nicotinamide metabolism
Organism: Intestinimonas butyriciproducens
12 reactions and 7 genes.
The model file names no subsystems; reactions are grouped by the subsystem or pathway that their identifiers have in BiGG, VMH, KEGG or MetaCyc, so a group may be only a fragment of its pathway.

1. Nicotinamide ribonucleotide phosphohydrolase, EC 3.1.3.5
   H2O + Nicotinamide ribonucleotide => Phosphate + N-Ribosylnicotinamide  (cytosol)
   Genes: IB211_RS13895 and IB211_RS06615

2. N-Ribosylnicotinamide:orthophosphate ribosyltransferase, EC 2.4.2.1
   Phosphate + N-Ribosylnicotinamide <=> H+ + Nicotinamide + Ribose 1-phosphate  (cytosol)
   Genes: IB211_RS01855

3. Nicotinate D-ribonucleoside:orthophosphate ribosyltransferase, EC 2.4.2.1
   Phosphate + Nicotinate D-ribonucleoside <=> H+ + Niacin + Ribose 1-phosphate  (cytosol)
   Genes: IB211_RS01855

4. Nicotinate D-ribonucleotide:diphosphate phosphoribosyltransferase, EC 2.4.2.11
   PPi + Nicotinate ribonucleotide <=> PRPP + Niacin  (cytosol)
   Genes: IB211_RS11515

5. Nicotinate-nucleotide:pyrophosphate phosphoribosyltransferase (carboxylating), EC 2.4.2.19
   H+ + PRPP + Quinolinate => CO2 + PPi + Nicotinate ribonucleotide  (cytosol)

6. Nicotinate D-ribonucleotide phosphohydrolase, EC 3.1.3.5
   H2O + Nicotinate ribonucleotide => Phosphate + Nicotinate D-ribonucleoside  (cytosol)
   Genes: IB211_RS13895 and IB211_RS06615

7. ATP:nicotinamide-nucleotide adenylyltransferase, EC 2.7.7.1, 2.7.7.18
   ATP + Nicotinate ribonucleotide <=> PPi + Deamido-NAD  (cytosol)
   Genes: IB211_RS10305

8. Deamido-NAD+:L-glutamine amido-ligase (AMP-forming), EC 6.3.5.1
   H2O + ATP + L-Glutamine + Deamido-NAD => NAD + PPi + AMP + L-Glutamate + 2 H+  (cytosol)
   Genes: IB211_RS12700

9. deamido-NAD+:ammonia ligase (AMP-forming), EC 6.3.1.5, 6.3.5.1
   ATP + NH3 + Deamido-NAD => NAD + PPi + AMP + 2 H+  (cytosol)
   Genes: IB211_RS12700

10. ATP:NAD+ 2'-phosphotransferase, EC 2.7.1.23
   ATP + NAD <=> NADP + ADP + H+  (cytosol)
   Genes: IB211_RS07935

11. L-aspartate:oxygen oxidoreductase, EC 1.4.3.16
   O2 + L-Aspartate => H2O2 + H+ + Iminoaspartate  (cytosol)

12. glycerone phosphate:iminosuccinate alkyltransferase (cyclizing), EC 2.5.1.72
   Glycerone-phosphate + Iminoaspartate => 2 H2O + Phosphate + Quinolinate  (cytosol)